De Novo Triacylglycerol Biosynthesis TG(i-22:0/i-14:0/19:0) (SMP0042167, PW043071)

Organism: Homo sapiens
Category: Metabolic

Description
A triglyceride (TG, triacylglycerol, TAG, or triacylglyceride) is an ester derived from glycerol and three fatty acids. Triglycerides are the main constituents of body fat in humans and other animals, as well as vegetable fat. They are also present in the blood to enable the bidirectional transference of adipose fat and blood glucose from the liver, and are a major component of human skin oils. (Wikipedia) De novo biosynthesis of triglycerides is also known as the phosphatidic acid pathway, and it is mainly associated with the liver and adipose tissue. All membrane-localized enzymes are coloured dark green in the image. First, dihydroxyacetone phosphate (or glycerone phosphate) from glycolysis is used by the cytosolic enzyme glycerol-3-phosphate dehydrogenase [NAD(+)] to synthesize sn-glycerol 3-phosphate. Second, the mitochondrial outer membrane enzyme glycerol-3-phosphate acyltransferase esterifies an acyl-group to the sn-1 position of sn-glycerol 3-phosphate to form 1-acyl-sn-glycerol 3-phosphate (lysophosphatidic acid or LPA). The next three steps are localized to the endoplasmic reticulum membrane. The enzyme 1-acyl-sn-glycerol-3-phosphate acyltransferase converts LPA into phosphatidic acid (1,2-diacyl-sn-glycerol 3-phosphate) by esterifying an acyl-group to the sn-2 position of the glycerol backbone. Next, magnesium-dependent phosphatidate phosphatase catalyzes the conversion of phosphatidic acid into diacylglycerol. Last, the enzyme diacylglycerol O-acyltransferase synthesizes triacylglycerol from diacylglycerol and a fatty acyl-CoA.

Steps
1. NADH + Dihydroxyacetone phosphate + Hydrogen Ion => NAD + Glycerol 3-phosphate; enzyme: Glycerol-3-phosphate dehydrogenase [NAD(+)], cytoplasmic (GPD1)
2. Isodocosanoyl-CoA + Glycerol 3-phosphate => Coenzyme A + LPA(i-22:0/0:0); enzyme: Glycerol-3-phosphate acyltransferase 1, mitochondrial (GPAM)
3. LPA(i-22:0/0:0) + Isotetradecanoyl-CoA => Coenzyme A + PA(i-22:0/i-14:0); enzyme: 1-acyl-sn-glycerol-3-phosphate acyltransferase alpha (AGPAT1)
4. Water + PA(i-22:0/i-14:0) => DG(i-22:0/i-14:0/0:0) + Phosphate; enzyme: Phosphatidate phosphatase LPIN1 (LPIN1)
5. DG(i-22:0/i-14:0/0:0) + Nonadecanoyl-CoA => Coenzyme A + TG(i-22:0/i-14:0/19:0); enzyme: Diacylglycerol O-acyltransferase 1 (DGAT1)

Linked pathways
Glycolysis via Dihydroxyacetone phosphate

Proteins
Glycerol-3-phosphate acyltransferase 1, mitochondrial (GPAM, Q9HCL2); Glycerol-3-phosphate dehydrogenase [NAD(+)], cytoplasmic (GPD1, P21695); 1-acyl-sn-glycerol-3-phosphate acyltransferase alpha (AGPAT1, Q99943); Diacylglycerol O-acyltransferase 1 (DGAT1, O75907); Phosphatidate phosphatase LPIN1 (LPIN1, Q14693)

Metabolites
Coenzyme A; DG(i-22:0/i-14:0/0:0); Dihydroxyacetone phosphate; Glycerol 3-phosphate; Hydrogen Ion; Isodocosanoyl-CoA; Isotetradecanoyl-CoA; LPA(i-22:0/0:0); NAD; NADH; Nonadecanoyl-CoA; PA(i-22:0/i-14:0); Phosphate; TG(i-22:0/i-14:0/19:0); Water

References
PMID 18238778, PMID 21873652, PMID 16214399, PMID 8944226, PMID 24549054, PMID 7772607, PMID 14702039, PMID 17974005